# Biosynthesis of nucleotide sugars - Shewanella sp. LC6
KEGG pathway shen01250
Organism: Shewanella sp. LC6 (Prokaryotes > Bacteria > other Gammaproteobacteria > Alteromonadales)
Derived from the reference map by orthology, which does not show that the pathway is active here.
Only part of this genome's gene assignments is listed here.
Class: Pathway map

[UDP-MurNAc biosynthesis, Fru-6P => UDP-MurNAc (module M00995, complete in this genome)]
Step 1: D-Fructose 6-phosphate => D-Glucosamine 6-phosphate. Reaction R00768.
Step 2: D-Glucosamine 6-phosphate => alpha-D-Glucosamine 1-phosphate. Reaction R02060.
Step 3: alpha-D-Glucosamine 1-phosphate => N-Acetyl-alpha-D-glucosamine 1-phosphate. Acetyl-CoA + alpha-D-Glucosamine 1-phosphate <=> CoA + N-Acetyl-alpha-D-glucosamine 1-phosphate (R05332, EC 2.3.1.157). Catalysed by bifunctional UDP-N-acetylglucosamine pyrophosphorylase / glucosamine-1-phosphate N-acetyltransferase: glmU (FJD32_022685).
Step 4: N-Acetyl-alpha-D-glucosamine 1-phosphate => UDP-N-acetyl-alpha-D-glucosamine. UTP + N-Acetyl-alpha-D-glucosamine 1-phosphate <=> Diphosphate + UDP-N-acetyl-alpha-D-glucosamine (R00416, EC 2.7.7.23). Catalysed by bifunctional UDP-N-acetylglucosamine pyrophosphorylase / glucosamine-1-phosphate N-acetyltransferase: glmU.
Step 5: UDP-N-acetyl-alpha-D-glucosamine => UDP-N-acetyl-3-(1-carboxyvinyl)-D-glucosamine. Phosphoenolpyruvate + UDP-N-acetyl-alpha-D-glucosamine <=> UDP-N-acetyl-3-(1-carboxyvinyl)-D-glucosamine + Orthophosphate (R00660, EC 2.5.1.7). Catalysed by UDP-N-acetylglucosamine 1-carboxyvinyltransferase: murA (FJD32_003885).
Step 6: UDP-N-acetyl-3-(1-carboxyvinyl)-D-glucosamine => UDP-N-acetylmuramate. Reaction R03191 or R03192.

[CMP-KDO biosynthesis, ribulose-5P => CMP-KDO (module M00063, partly present)]
Step 1: D-Ribulose 5-phosphate => D-Arabinose 5-phosphate. Reaction R01530.
Step 2: D-Arabinose 5-phosphate => 3-Deoxy-D-manno-octulosonate 8-phosphate. Reaction R03254.
Step 3: 3-Deoxy-D-manno-octulosonate 8-phosphate => 3-Deoxy-D-manno-octulosonate. 3-Deoxy-D-manno-octulosonate 8-phosphate + H2O <=> 3-Deoxy-D-manno-octulosonate + Orthophosphate (R03350, EC 3.1.3.45). Catalysed by 3-deoxy-D-manno-octulosonate 8-phosphate phosphatase (KDO 8-P phosphatase): kdsC (FJD32_003845).
Step 4: 3-Deoxy-D-manno-octulosonate => CMP-3-deoxy-D-manno-octulosonate. CTP + 3-Deoxy-D-manno-octulosonate <=> Diphosphate + CMP-3-deoxy-D-manno-octulosonate (R03351, EC 2.7.7.38). Catalysed by 3-deoxy-manno-octulosonate cytidylyltransferase (CMP-KDO synthetase): kdsB (FJD32_012720).

[Further reactions]
UDP-N-acetyl-alpha-D-glucosamine => UDP-2-acetamido-2,6-dideoxy-beta-L-arabino-hexos-4-ulose. UDP-N-acetyl-alpha-D-glucosamine <=> UDP-2-acetamido-2,6-dideoxy-beta-L-arabino-hexos-4-ulose + H2O (R09697, EC 4.2.1.115). Catalysed by UDP-N-acetylglucosamine 4,6-dehydratase: pseB (FJD32_006880).
dTDP-glucose => dTDP-4-oxo-6-deoxy-D-glucose. dTDP-glucose <=> dTDP-4-oxo-6-deoxy-D-glucose + H2O (R06513, EC 4.2.1.46). Catalysed by dTDP-glucose 4,6-dehydratase: rfbB (FJD32_007325), rfbB (FJD32_007740).
UDP-glucose <=> UDP-alpha-D-galactose (R00291, EC 5.1.3.2). Catalysed by UDP-glucose 4-epimerase: galE (FJD32_015145).
D-Glucose 1-phosphate => ADP-glucose. ATP + D-Glucose 1-phosphate <=> Diphosphate + ADP-glucose (R00948, EC 2.7.7.27). Catalysed by glucose-1-phosphate adenylyltransferase: glgC (FJD32_015900).

[Modules complete in this genome]
UDP-GlcNAc biosynthesis, prokaryotes, Fru-6P => UDP-GlcNAc (M00909)
UDP-MurNAc biosynthesis, Fru-6P => UDP-MurNAc (M00995)
